Membrane Lipid Metabolism in an organism or community that the file does not name
Subsystem of E. coli iJR904 (bioasp/meneco-pp), a genome-scale metabolic model of an organism or community that the file does not name. It holds 22 reactions.
The model file names no subsystems; reactions are grouped by the subsystem or pathway that their identifiers have in BiGG, VMH, KEGG or MetaCyc, so a group may be only a fragment of its pathway.

reaction | equation | compartment | EC | gene rule | PMID
Acyl-CoA dehydrogenase (hexanoyl-CoA) | FAD + Hexanoyl-CoA (n-C6:0CoA) <=> FADH2 + Trans-Hex-2-enoyl-CoA | cytosol | 1.3.99.3 | - | -
Acyl-CoA dehydrogenase (octanoyl-CoA) | FAD + Octanoyl-CoA (n-C8:0CoA) <=> Trans-Oct-2-enoyl-CoA + FADH2 | cytosol | 1.3.3.6, 1.3.8.7, 1.3.8.8 | - | -
Acyl-CoA dehydrogenase (decanoyl-CoA) | Decanoyl-CoA (n-C10:0CoA) + FAD <=> FADH2 + Trans-Dec-2-enoyl-CoA | cytosol | 1.3.99.3 | - | -
Acyl-CoA dehydrogenase (dodecanoyl-CoA) | Dodecanoyl-CoA (n-C12:0CoA) + FAD <=> FADH2 + Trans-Dodec-2-enoyl-CoA | cytosol | 1.3.3.6, 1.3.8.7, 1.3.8.8 | - | -
Acyl-CoA dehydrogenase (tetradecanoyl-CoA) | FAD + Tetradecanoyl-CoA (n-C14:0CoA) <=> FADH2 + Trans-Tetradec-2-enoyl-CoA | cytosol | 1.3.3.6, 1.3.8.7, 1.3.8.8 | - | -
3-hydroxyacyl-CoA dehydratase (3-hydroxytetradecanoyl-CoA) | (S)-3-Hydroxytetradecanoyl-CoA <=> H2O + Trans-Tetradec-2-enoyl-CoA | cytosol | 4.2.1.17, 4.2.1.74 | - | -
Acyl-CoA dehydrogenase (hexadecanoyl-CoA) | FAD + Palmitoyl-CoA (n-C16:0CoA) <=> FADH2 + Trans-Hexadec-2-enoyl-CoA | cytosol | 1.3.3.6, 1.3.8.7, 1.3.8.8 | - | -
3-hydroxyacyl-CoA dehydratase (3-hydroxyhexadecanoyl-CoA) | (S)-3-Hydroxyhexadecanoyl-CoA <=> Trans-Hexadec-2-enoyl-CoA + H2O | cytosol | 4.2.1.17, 4.2.1.74 | - | -
Acyl-CoA dehydrogenase (octadecanoyl-CoA) | FAD + Stearoyl-CoA (n-C18:0CoA) <=> FADH2 + Trans-Octadec-2-enoyl-CoA | cytosol | - | - | -
3-hydroxyacyl-CoA dehydratase (3-hydroxyoctadecanoyl-CoA) | (S)-3-Hydroxyoctadecanoyl-CoA <=> Trans-Octadec-2-enoyl-CoA + H2O | cytosol | 4.2.1.134, 4.2.1.17 | - | -
3-hydroxyacyl-CoA dehydrogenase (acetoacetyl-CoA) | (S)-3-Hydroxybutanoyl-CoA + NAD+ => H+ + Acetoacetyl-CoA + NADH | cytosol | 1.1.1.35 | - | -
3-ketoacyl-CoA thiolase | Acetoacetyl-CoA + CoA => 2 Acetyl-CoA | cytosol | 2.3.1.9 | - | -
Acetyl-CoA carboxylase | Acetyl-CoA + ATP C10H12N5O13P3 + Bicarbonate => ADP C10H12N5O10P2 + Malonyl CoA C24H33N7O19P3S + H+ + Phosphate | cytosol | 6.4.1.2 | - | -
Acetyl-CoA ACP transacylase | ACP + Acetyl-CoA <=> Acetyl-ACP + CoA | cytosol | 2.3.1.-, 2.3.1.179, 2.3.1.180 | - | -
Beta-ketoacyl-ACP synthase | Acetyl-ACP + H+ + Malonyl-[acyl-carrier protein] => CO2 + ACP + Acetoacetyl-ACP | cytosol | 2.3.1.-, 2.3.1.179, 2.3.1.180 | - | -
Beta-ketoacyl-ACP synthase (2) | Acetyl-CoA + H+ + Malonyl-[acyl-carrier protein] => CO2 + CoA + Acetoacetyl-ACP | cytosol | 2.3.1.180 | - | -
3-hydroxyacyl-CoA dehydrogenase (3-oxohexanoyl-CoA) | (S)-3-Hydroxyhexanoyl-CoA + NAD+ => H+ + NADH + 3-Oxohexanoyl-CoA | cytosol | 1.1.1.211, 1.1.1.35 | - | -
3-hydroxyacyl-CoA dehydrogenase (3-oxooctanoyl-CoA) | (S)-3-Hydroxyoctanoyl-CoA + NAD+ => H+ + 3-Oxooctanoyl-CoA + NADH | cytosol | 1.1.1.211, 1.1.1.35 | - | -
3-hydroxyacyl-CoA dehydrogenase (3-oxodecanoyl-CoA) | (S)-3-Hydroxydecanoyl-CoA + NAD+ => H+ + 3-Oxodecanoyl-CoA + NADH | cytosol | 1.1.1.211, 1.1.1.35 | - | -
3-hydroxyacyl-CoA dehydrogenase (3-oxododecanoyl-CoA) | (S)-3-Hydroxydodecanoyl-CoA + NAD+ => H+ + 3-Oxododecanoyl-CoA + NADH | cytosol | 1.1.1.211, 1.1.1.35 | - | -
3-hydroxyacyl-CoA dehydrogenase (3-oxohexadecanoyl-CoA) | (S)-3-Hydroxyhexadecanoyl-CoA + NAD+ => H+ + 3-Oxohexadecanoyl-CoA + NADH | cytosol | 1.1.1.211, 1.1.1.35 | - | -
3-hydroxyacyl-CoA dehydrogenase (3-oxooctadecanoyl-CoA) | (S)-3-Hydroxyoctadecanoyl-CoA + NAD+ => H+ + 3oodcoa + NADH | cytosol | 1.1.1.35 | - | -